# Metabolic pathways - Klebsiella michiganensis KCTC 1686 (part 3 of 10)
KEGG pathway kox01100
Organism: Klebsiella michiganensis KCTC 1686 (Prokaryotes > Bacteria > Enterobacteria > Klebsiella)
Genes are placed on KEGG's reference pathway by orthology. The organism may not use every step.

[Riboflavin biosynthesis, plants and bacteria, GTP => riboflavin/FMN/FAD (module M00125, complete in this genome)]
(7) 6,7-Dimethyl-8-(D-ribityl)lumazine <=> Riboflavin. 2 6,7-Dimethyl-8-(D-ribityl)lumazine <=> Riboflavin + 5-Amino-6-(1-D-ribitylamino)uracil (R00066, EC 2.5.1.9). Catalysed by riboflavin synthase: KOX_22155.
(8) Riboflavin <=> FMN. ATP + Riboflavin <=> ADP + FMN (R00549, EC 2.7.1.26). Catalysed by riboflavin kinase / FMN adenylyltransferase: KOX_10525.
(9) FMN <=> FAD. ATP + FMN <=> Diphosphate + FAD (R00161, EC 2.7.7.2). Catalysed by riboflavin kinase / FMN adenylyltransferase: KOX_10525.

[Menaquinone biosynthesis, chorismate (+ polyprenyl-PP) => menaquinol (module M00116, complete in this genome)]
(1) Chorismate <=> Isochorismate (R01717, EC 5.4.4.2). Catalysed by isochorismate synthase: KOX_13950; menaquinone-specific isochorismate synthase: KOX_26285.
(2) Isochorismate <=> 2-Succinyl-5-enolpyruvyl-6-hydroxy-3-cyclohexene-1-carboxylate. Isochorismate + 2-Oxoglutarate <=> 2-Succinyl-5-enolpyruvyl-6-hydroxy-3-cyclohexene-1-carboxylate + CO2 (R08165, EC 2.2.1.9). Catalysed by 2-succinyl-5-enolpyruvyl-6-hydroxy-3-cyclohexene-1-carboxylate synthase: KOX_26280.
(3) 2-Succinyl-5-enolpyruvyl-6-hydroxy-3-cyclohexene-1-carboxylate <=> (1R,6R)-6-Hydroxy-2-succinylcyclohexa-2,4-diene-1-carboxylate. 2-Succinyl-5-enolpyruvyl-6-hydroxy-3-cyclohexene-1-carboxylate <=> (1R,6R)-6-Hydroxy-2-succinylcyclohexa-2,4-diene-1-carboxylate + Pyruvate (R08166, EC 4.2.99.20). Catalysed by 2-succinyl-6-hydroxy-2,4-cyclohexadiene-1-carboxylate synthase: KOX_26275.
(4) (1R,6R)-6-Hydroxy-2-succinylcyclohexa-2,4-diene-1-carboxylate <=> 2-Succinylbenzoate. 2-Succinylbenzoate + H2O <=> (1R,6R)-6-Hydroxy-2-succinylcyclohexa-2,4-diene-1-carboxylate (R04031, EC 4.2.1.113). Catalysed by o-succinylbenzoate synthase: KOX_26265.
(5) 2-Succinylbenzoate <=> 2-Succinylbenzoyl-CoA. ATP + 2-Succinylbenzoate + CoA <=> AMP + Diphosphate + 2-Succinylbenzoyl-CoA (R04030, EC 6.2.1.26). Catalysed by o-succinylbenzoate---CoA ligase: KOX_26260.
(6) 2-Succinylbenzoyl-CoA <=> 1,4-Dihydroxy-2-naphthoyl-CoA. 2-Succinylbenzoyl-CoA <=> 1,4-Dihydroxy-2-naphthoyl-CoA + H2O (R07263, EC 4.1.3.36). Catalysed by naphthoate synthase: KOX_26270.
(7) 1,4-Dihydroxy-2-naphthoyl-CoA <=> 1,4-Dihydroxy-2-naphthoate. 1,4-Dihydroxy-2-naphthoyl-CoA + H2O <=> 1,4-Dihydroxy-2-naphthoate + CoA (R07262, EC 3.1.2.28). Catalysed by 1,4-dihydroxy-2-naphthoyl-CoA hydrolase: KOX_22835.
(8) 1,4-Dihydroxy-2-naphthoate + all-trans-Polyprenyl diphosphate <=> Demethylmenaquinol. all-trans-Polyprenyl diphosphate + 1,4-Dihydroxy-2-naphthoate <=> Demethylmenaquinol + Diphosphate + CO2 (R10757, EC 2.5.1.74). Catalysed by 1,4-dihydroxy-2-naphthoate polyprenyltransferase: KOX_07270.
(9) Demethylmenaquinol <=> Menaquinol. Demethylmenaquinol + S-Adenosyl-L-methionine <=> Menaquinol + S-Adenosyl-L-homocysteine (R09736, EC 2.1.1.163). Catalysed by demethylmenaquinone methyltransferase / 2-methoxy-6-polyprenyl-1,4-benzoquinol methylase: ubiE (KOX_07775).

[Ubiquinone biosynthesis, prokaryotes, chorismate (+ polyprenyl-PP) => ubiquinol (module M00117, complete in this genome)]
(1) Chorismate <=> 4-Hydroxybenzoate. 4-Hydroxybenzoate + Pyruvate <=> Chorismate (R01302, EC 4.1.3.40). Catalysed by chorismate lyase: KOX_08240.
(2) 4-Hydroxybenzoate + all-trans-Polyprenyl diphosphate <=> 4-Hydroxy-3-polyprenylbenzoate. all-trans-Polyprenyl diphosphate + 4-Hydroxybenzoate <=> 4-Hydroxy-3-polyprenylbenzoate + Diphosphate (R05000, EC 2.5.1.39). Catalysed by 4-hydroxybenzoate polyprenyltransferase: ubiA (KOX_08245).
(3) 4-Hydroxy-3-polyprenylbenzoate <=> 2-Polyprenylphenol. 2-Polyprenylphenol + CO2 <=> 4-Hydroxy-3-polyprenylbenzoate (R04985, EC 4.1.1.98). Catalysed by 4-hydroxy-3-polyprenylbenzoate decarboxylase: KOX_07815; flavin prenyltransferase: KOX_01005, KOX_02355, KOX_26545.
(4) 2-Polyprenylphenol <=> 2-Polyprenyl-6-hydroxyphenol. 2-Polyprenylphenol + NADPH + H+ + Oxygen <=> 2-Polyprenyl-6-hydroxyphenol + NADP+ + H2O (R08768, EC 1.14.13.240). Catalysed by 2-polyprenylphenol 6-hydroxylase: KOX_02495.
(5) 2-Polyprenyl-6-hydroxyphenol <=> 2-Polyprenyl-6-methoxyphenol. 2-Polyprenyl-6-hydroxyphenol + S-Adenosyl-L-methionine <=> 2-Polyprenyl-6-methoxyphenol + S-Adenosyl-L-homocysteine (R08769, EC 2.1.1.222). Catalysed by 2-polyprenyl-6-hydroxyphenyl methylase / 3-demethylubiquinone-9 3-methyltransferase: KOX_26130.
(6) 2-Polyprenyl-6-methoxyphenol <=> 2-Methoxy-6-all-trans-polyprenyl-1,4-benzoquinol. 2-Polyprenyl-6-methoxyphenol + Oxygen <=> 2-Methoxy-6-all-trans-polyprenyl-1,4-benzoquinol + H2O (R12658, EC 1.14.13.-). Catalysed by 2-octaprenyl-6-methoxyphenol hydroxylase: KOX_02500.
(7) 2-Methoxy-6-all-trans-polyprenyl-1,4-benzoquinol <=> 5-Methoxy-2-methyl-3-(all-trans-polyprenyl)benzene-1,4-diol. S-Adenosyl-L-methionine + 2-Methoxy-6-all-trans-polyprenyl-1,4-benzoquinol <=> S-Adenosyl-L-homocysteine + 5-Methoxy-2-methyl-3-(all-trans-polyprenyl)benzene-1,4-diol (R09737, EC 2.1.1.201). Catalysed by demethylmenaquinone methyltransferase / 2-methoxy-6-polyprenyl-1,4-benzoquinol methylase: ubiE.
(8) 5-Methoxy-2-methyl-3-(all-trans-polyprenyl)benzene-1,4-diol <=> 3-Demethylubiquinol. 5-Methoxy-2-methyl-3-(all-trans-polyprenyl)benzene-1,4-diol + Reduced acceptor + Oxygen <=> 3-Demethylubiquinol + Acceptor + H2O (R12067, EC 1.14.99.60). Catalysed by 3-demethoxyubiquinol 3-hydroxylase: ubiF (KOX_14330).
(9) 3-Demethylubiquinol <=> Ubiquinol. S-Adenosyl-L-methionine + 3-Demethylubiquinol <=> S-Adenosyl-L-homocysteine + Ubiquinol (R12657, EC 2.1.1.64). Catalysed by 2-polyprenyl-6-hydroxyphenyl methylase / 3-demethylubiquinone-9 3-methyltransferase: KOX_26130.

[C5 isoprenoid biosynthesis, non-mevalonate pathway (module M00096, complete in this genome)]
(1) D-Glyceraldehyde 3-phosphate + Pyruvate <=> 1-Deoxy-D-xylulose 5-phosphate. Pyruvate + D-Glyceraldehyde 3-phosphate <=> 1-Deoxy-D-xylulose 5-phosphate + CO2 (R05636, EC 2.2.1.7). Catalysed by 1-deoxy-D-xylulose-5-phosphate synthase: KOX_12605.
(2) 1-Deoxy-D-xylulose 5-phosphate <=> 2-C-Methyl-D-erythritol 4-phosphate. 2-C-Methyl-D-erythritol 4-phosphate + NADP+ <=> 1-Deoxy-D-xylulose 5-phosphate + NADPH + H+ (R05688, EC 1.1.1.267). Catalysed by 1-deoxy-D-xylulose-5-phosphate reductoisomerase: KOX_11465.
(3) 2-C-Methyl-D-erythritol 4-phosphate <=> 4-(Cytidine 5'-diphospho)-2-C-methyl-D-erythritol. 2-C-Methyl-D-erythritol 4-phosphate + CTP <=> 4-(Cytidine 5'-diphospho)-2-C-methyl-D-erythritol + Diphosphate (R05633, EC 2.7.7.60). Catalysed by 2-C-methyl-D-erythritol 4-phosphate cytidylyltransferase: ispD (KOX_01060).
(4) 4-(Cytidine 5'-diphospho)-2-C-methyl-D-erythritol <=> 2-Phospho-4-(cytidine 5'-diphospho)-2-C-methyl-D-erythritol. 4-(Cytidine 5'-diphospho)-2-C-methyl-D-erythritol + ATP <=> 2-Phospho-4-(cytidine 5'-diphospho)-2-C-methyl-D-erythritol + ADP (R05634, EC 2.7.1.148). Catalysed by 4-diphosphocytidyl-2-C-methyl-D-erythritol kinase: ipk (KOX_23200).
(5) 2-Phospho-4-(cytidine 5'-diphospho)-2-C-methyl-D-erythritol <=> 2-C-Methyl-D-erythritol 2,4-cyclodiphosphate. 2-Phospho-4-(cytidine 5'-diphospho)-2-C-methyl-D-erythritol <=> 2-C-Methyl-D-erythritol 2,4-cyclodiphosphate + CMP (R05637, EC 4.6.1.12). Catalysed by 2-C-methyl-D-erythritol 2,4-cyclodiphosphate synthase: ispF (KOX_01055).
(6) 2-C-Methyl-D-erythritol 2,4-cyclodiphosphate <=> 1-Hydroxy-2-methyl-2-butenyl 4-diphosphate. 2-C-Methyl-D-erythritol 2,4-cyclodiphosphate + 2 Reduced ferredoxin <=> 1-Hydroxy-2-methyl-2-butenyl 4-diphosphate + H2O + 2 Oxidized ferredoxin (R08689, EC 1.17.7.1). Catalysed by (E)-4-hydroxy-3-methylbut-2-enyl-diphosphate synthase: ispG (KOX_27275). Alternatively: 1-Hydroxy-2-methyl-2-butenyl 4-diphosphate + H2O + Oxidized flavodoxin <=> 2-C-Methyl-D-erythritol 2,4-cyclodiphosphate + Reduced flavodoxin (R10859, EC 1.17.7.3). Catalysed by (E)-4-hydroxy-3-methylbut-2-enyl-diphosphate synthase: ispG.
(7) 1-Hydroxy-2-methyl-2-butenyl 4-diphosphate <=> Isopentenyl diphosphate. 1-Hydroxy-2-methyl-2-butenyl 4-diphosphate + 2 Reduced ferredoxin + 2 H+ <=> Isopentenyl diphosphate + 2 Oxidized ferredoxin + H2O (R05884, EC 1.17.7.4). Catalysed by 4-hydroxy-3-methylbut-2-en-1-yl diphosphate reductase: ispH (KOX_10545).
(8) Isopentenyl diphosphate <=> Dimethylallyl diphosphate (R01123, EC 5.3.3.2). Catalysed by isopentenyl-diphosphate Delta-isomerase: KOX_02365.

[Phenylacetate degradation, phenylaxetate => acetyl-CoA/succinyl-CoA (module M00878, complete in this genome)]
(1) Phenylacetic acid <=> Phenylacetyl-CoA. ATP + Phenylacetic acid + CoA <=> AMP + Diphosphate + Phenylacetyl-CoA (R02539, EC 6.2.1.30). Catalysed by phenylacetate-CoA ligase: KOX_19470.
(2) Phenylacetyl-CoA <=> 2-(1,2-Epoxy-1,2-dihydrophenyl)acetyl-CoA. Phenylacetyl-CoA + Oxygen + NADPH + H+ <=> 2-(1,2-Epoxy-1,2-dihydrophenyl)acetyl-CoA + H2O + NADP+ (R09838, EC 1.14.13.149). Catalysed by ring-1,2-phenylacetyl-CoA epoxidase subunit PaaA: paaA (KOX_19420); ring-1,2-phenylacetyl-CoA epoxidase subunit PaaB: paaB (KOX_19425); ring-1,2-phenylacetyl-CoA epoxidase subunit PaaC: KOX_19430; ring-1,2-phenylacetyl-CoA epoxidase subunit PaaD: KOX_19435; ring-1,2-phenylacetyl-CoA epoxidase subunit PaaE: KOX_19440.
(3) 2-(1,2-Epoxy-1,2-dihydrophenyl)acetyl-CoA <=> 2-Oxepin-2(3H)-ylideneacetyl-CoA (R09837, EC 5.3.3.18). Catalysed by 2-(1,2-epoxy-1,2-dihydrophenyl)acetyl-CoA isomerase: KOX_19450.
(4) 2-Oxepin-2(3H)-ylideneacetyl-CoA <=> 3-Oxo-5,6-dehydrosuberyl-CoA semialdehyde. 2-Oxepin-2(3H)-ylideneacetyl-CoA + H2O <=> 3-Oxo-5,6-dehydrosuberyl-CoA semialdehyde (R09836, EC 3.3.2.12). Catalysed by oxepin-CoA hydrolase / 3-oxo-5,6-dehydrosuberyl-CoA semialdehyde dehydrogenase: KOX_19415.
(5) 3-Oxo-5,6-dehydrosuberyl-CoA semialdehyde <=> 3-Oxo-5,6-dehydrosuberyl-CoA. 3-Oxo-5,6-dehydrosuberyl-CoA semialdehyde + NADP+ + H2O <=> 3-Oxo-5,6-dehydrosuberyl-CoA + NADPH + H+ (R09820, EC 1.2.1.91). Catalysed by oxepin-CoA hydrolase / 3-oxo-5,6-dehydrosuberyl-CoA semialdehyde dehydrogenase: KOX_19415.
(6) 3-Oxo-5,6-dehydrosuberyl-CoA <=> 5-Carboxy-2-pentenoyl-CoA. 3-Oxo-5,6-dehydrosuberyl-CoA + CoA <=> 5-Carboxy-2-pentenoyl-CoA + Acetyl-CoA (R09839, EC 2.3.1.223). Catalysed by 3-oxo-5,6-didehydrosuberyl-CoA/3-oxoadipyl-CoA thiolase: KOX_19465; 2-(1,2-epoxy-1,2-dihydrophenyl)acetyl-CoA isomerase: KOX_19450.
(7) 5-Carboxy-2-pentenoyl-CoA <=> (3S)-3-Hydroxyadipyl-CoA. 5-Carboxy-2-pentenoyl-CoA + H2O <=> (3S)-3-Hydroxyadipyl-CoA (R06942, EC 4.2.1.17). Catalysed by enoyl-CoA hydratase: KOX_19445; 3-hydroxyacyl-CoA dehydrogenase / enoyl-CoA hydratase / 3-hydroxybutyryl-CoA epimerase: fadJ; 3-hydroxyacyl-CoA dehydrogenase / enoyl-CoA hydratase / 3-hydroxybutyryl-CoA epimerase / enoyl-CoA isomerase: fadB.
(8) (3S)-3-Hydroxyadipyl-CoA <=> 3-Oxoadipyl-CoA. (3S)-3-Hydroxyadipyl-CoA + NAD+ <=> 3-Oxoadipyl-CoA + NADH + H+ (R06941, EC 1.1.1.157, 1.1.1.35). Catalysed by 3-hydroxybutyryl-CoA dehydrogenase: KOX_19455; 3-hydroxyacyl-CoA dehydrogenase / enoyl-CoA hydratase / 3-hydroxybutyryl-CoA epimerase: fadJ; 3-hydroxyacyl-CoA dehydrogenase / enoyl-CoA hydratase / 3-hydroxybutyryl-CoA epimerase / enoyl-CoA isomerase: fadB.
(9) 3-Oxoadipyl-CoA <=> Succinyl-CoA. Succinyl-CoA + Acetyl-CoA <=> CoA + 3-Oxoadipyl-CoA (R00829, EC 2.3.1.16, 2.3.1.174). Catalysed by acetyl-CoA acyltransferase: fadA, fadI; 3-oxo-5,6-didehydrosuberyl-CoA/3-oxoadipyl-CoA thiolase: KOX_19465.

[Thiamine biosynthesis, prokaryotes, AIR (+ DXP/tyrosine) => TMP/TPP (module M00127, complete in this genome)]
(1) Sulfur-carrier protein <=> Adenylyl-[sulfur-carrier protein]. Sulfur-carrier protein + ATP <=> Adenylyl-[sulfur-carrier protein] + Diphosphate (R07459, EC 2.7.7.73). Catalysed by sulfur carrier protein ThiS adenylyltransferase: KOX_07955.
(2) Adenylyl-[sulfur-carrier protein] <=> Thiocarboxy-[sulfur-carrier protein]. [Enzyme]-S-sulfanylcysteine + Adenylyl-[sulfur-carrier protein] + Reduced acceptor <=> AMP + Thiocarboxy-[sulfur-carrier protein] + [Enzyme]-cysteine + Acceptor (R07461, EC 2.8.1.4). Catalysed by tRNA uracil 4-sulfurtransferase: KOX_12620.
(3) New starting compound: L-Tyrosine <=> Iminoglycine. L-Tyrosine + S-Adenosyl-L-methionine + Reduced acceptor <=> Iminoglycine + 4-Cresol + 5'-Deoxyadenosine + L-Methionine + Acceptor (R10246, EC 4.1.99.19). Catalysed by 2-iminoacetate synthase: thiH (KOX_07940).
(4) 1-Deoxy-D-xylulose 5-phosphate + Iminoglycine + Thiocarboxy-[sulfur-carrier protein] <=> 2-[(2R,5Z)-2-Carboxy-4-methylthiazol-5(2H)-ylidene]ethyl phosphate. 1-Deoxy-D-xylulose 5-phosphate + Iminoglycine + Thiocarboxy-[sulfur-carrier protein] <=> 2-[(2R,5Z)-2-Carboxy-4-methylthiazol-5(2H)-ylidene]ethyl phosphate + Sulfur-carrier protein + 2 H2O (R10247, EC 2.8.1.10). Catalysed by thiazole synthase: thiG (KOX_07945).
(5) 2-[(2R,5Z)-2-Carboxy-4-methylthiazol-5(2H)-ylidene]ethyl phosphate <=> 2-(2-Carboxy-4-methylthiazol-5-yl)ethyl phosphate. Reaction R09977. No gene is listed for this step.
(6) New starting compound: Aminoimidazole ribotide <=> 4-Amino-2-methyl-5-(phosphooxymethyl)pyrimidine. Aminoimidazole ribotide + S-Adenosyl-L-methionine <=> 4-Amino-2-methyl-5-(phosphooxymethyl)pyrimidine + 5'-Deoxyadenosine + L-Methionine + Formate + CO (R03472, EC 4.1.99.17). Catalysed by phosphomethylpyrimidine synthase: KOX_07965.
(7) 4-Amino-2-methyl-5-(phosphooxymethyl)pyrimidine <=> 4-Amino-5-hydroxymethyl-2-methylpyrimidine diphosphate. ATP + 4-Amino-2-methyl-5-(phosphooxymethyl)pyrimidine <=> ADP + 4-Amino-5-hydroxymethyl-2-methylpyrimidine diphosphate (R04509, EC 2.7.4.7). Catalysed by hydroxymethylpyrimidine/phosphomethylpyrimidine kinase: KOX_25505.
(8) 4-Amino-5-hydroxymethyl-2-methylpyrimidine diphosphate + 2-(2-Carboxy-4-methylthiazol-5-yl)ethyl phosphate <=> Thiamin monophosphate. 4-Amino-5-hydroxymethyl-2-methylpyrimidine diphosphate + 2-(2-Carboxy-4-methylthiazol-5-yl)ethyl phosphate <=> Thiamin monophosphate + Diphosphate + CO2 (R10712, EC 2.5.1.3). Catalysed by thiamine-phosphate pyrophosphorylase: KOX_07960.
(9) Thiamin monophosphate <=> Thiamin diphosphate. ATP + Thiamin monophosphate <=> ADP + Thiamin diphosphate (R00617, EC 2.7.4.16). Catalysed by thiamine-monophosphate kinase: KOX_12590.

[Deoxyribonucleotide biosynthesis, ADP/GDP/CDP/UDP => dATP/dGTP/dCTP/dUTP (module M00053, complete in this genome)]
(1) ADP <=> dADP. dADP + Thioredoxin disulfide + H2O <=> Thioredoxin + ADP (R02017, EC 1.17.4.1). Catalysed by ribonucleoside-diphosphate reductase alpha chain: KOX_00440, KOX_26135; ribonucleoside-diphosphate reductase beta chain: nrdF (KOX_00445), nrdB (KOX_26140).
(2) dADP <=> dATP. ATP + dADP <=> ADP + dATP (R01137, EC 2.7.4.6). Catalysed by nucleoside-diphosphate kinase: ndk (KOX_27290).
(3) New starting compound: GDP <=> dGDP. dGDP + Thioredoxin disulfide + H2O <=> GDP + Thioredoxin (R02019, EC 1.17.4.1). Catalysed by ribonucleoside-diphosphate reductase alpha chain: KOX_00440, KOX_26135; ribonucleoside-diphosphate reductase beta chain: nrdF, nrdB.
(4) dGDP <=> dGTP. ATP + dGDP <=> ADP + dGTP (R01857, EC 2.7.4.6). Catalysed by nucleoside-diphosphate kinase: ndk.
(5) New starting compound: CDP <=> dCDP. dCDP + Thioredoxin disulfide + H2O <=> Thioredoxin + CDP (R02024, EC 1.17.4.1). Catalysed by ribonucleoside-diphosphate reductase alpha chain: KOX_00440, KOX_26135; ribonucleoside-diphosphate reductase beta chain: nrdF, nrdB.
(6) dCDP <=> dCTP. ATP + dCDP <=> ADP + dCTP (R02326, EC 2.7.4.6). Catalysed by nucleoside-diphosphate kinase: ndk.
(7) New starting compound: UDP <=> dUDP. dUDP + Thioredoxin disulfide + H2O <=> Thioredoxin + UDP (R02018, EC 1.17.4.1). Catalysed by ribonucleoside-diphosphate reductase alpha chain: KOX_00440, KOX_26135; ribonucleoside-diphosphate reductase beta chain: nrdF, nrdB.
(8) dUDP <=> dUTP. ATP + dUDP <=> ADP + dUTP (R02331, EC 2.7.4.6). Catalysed by nucleoside-diphosphate kinase: ndk.

[Gluconeogenesis, oxaloacetate => fructose-6P (module M00003, complete in this genome)]
(1) Oxaloacetate <=> Phosphoenolpyruvate. ATP + Oxaloacetate <=> ADP + Phosphoenolpyruvate + CO2 (R00341, EC 4.1.1.49). Catalysed by phosphoenolpyruvate carboxykinase (ATP): KOX_04670, KOX_23370.
(2) Phosphoenolpyruvate <=> 2-Phospho-D-glycerate. Reaction R00658 (eno), as in step 9 of module M00001.
(3) 2-Phospho-D-glycerate <=> 3-Phospho-D-glycerate. Reaction R01518 (gpmA, KOX_05830, KOX_10370), as in step 8 of module M00001.
(4) 3-Phospho-D-glycerate <=> 3-Phospho-D-glyceroyl phosphate. Reaction R01512 (pgk), as in step 7 of module M00001.
(5) 3-Phospho-D-glyceroyl phosphate <=> D-Glyceraldehyde 3-phosphate. Reaction R01061 (gapA, KOX_19365, KOX_19540), as in step 6 of module M00001.
(6) D-Glyceraldehyde 3-phosphate <=> Glycerone phosphate. Reaction R01015 (tpiA), as in step 5 of module M00001.
(7) Glycerone phosphate + D-Glyceraldehyde 3-phosphate <=> D-Fructose 1,6-bisphosphate. Reaction R01068 (KOX_02580, KOX_06120, KOX_06125, KOX_06980, KOX_25480), as in step 4 of module M00001.
(8) D-Fructose 1,6-bisphosphate <=> D-Fructose 6-phosphate. D-Fructose 1,6-bisphosphate + H2O <=> D-Fructose 6-phosphate + Orthophosphate (R00762, EC 3.1.3.11). Catalysed by fructose-1,6-bisphosphatase II: glpX (KOX_06025); fructose-1,6-bisphosphatase I: KOX_09115.

[Siroheme biosynthesis, glutamyl-tRNA => siroheme (module M00846, complete in this genome)]
(1) L-Glutamyl-tRNA(Glu) <=> (S)-4-Amino-5-oxopentanoate. Reaction R04109 (hemA), as in step 2 of module M00121.
(2) (S)-4-Amino-5-oxopentanoate <=> 5-Aminolevulinate. Reaction R02272 (KOX_11370), as in step 3 of module M00121.
(3) 5-Aminolevulinate <=> Porphobilinogen. Reaction R00036 (KOX_12315), as in step 4 of module M00121.
(4) Porphobilinogen <=> Hydroxymethylbilane. Reaction R00084 (hemC), as in step 5 of module M00121.
(5) Hydroxymethylbilane <=> Uroporphyrinogen III. Reaction R03165 (hemD), as in step 6 of module M00121.
(6) Uroporphyrinogen III <=> Precorrin 2. 2 S-Adenosyl-L-methionine + Uroporphyrinogen III <=> 2 S-Adenosyl-L-homocysteine + Precorrin 2 (R03194, EC 2.1.1.107). Catalysed by uroporphyrin-III C-methyltransferase / precorrin-2 dehydrogenase / sirohydrochlorin ferrochelatase: KOX_01090, cysG (KOX_04575); uroporphyrin-III C-methyltransferase: KOX_07615.
(7) Precorrin 2 <=> Sirohydrochlorin. Precorrin 2 + NAD+ <=> Sirohydrochlorin + NADH + H+ (R03947, EC 1.3.1.76). Catalysed by uroporphyrin-III C-methyltransferase / precorrin-2 dehydrogenase / sirohydrochlorin ferrochelatase: KOX_01090, cysG.
(8) Sirohydrochlorin <=> Siroheme. Siroheme + 2 H+ <=> Fe2+ + Sirohydrochlorin (R02864, EC 4.99.1.4). Catalysed by uroporphyrin-III C-methyltransferase / precorrin-2 dehydrogenase / sirohydrochlorin ferrochelatase: KOX_01090, cysG.

[Ubiquinone biosynthesis, O2-independent, prokaryotes, chorismate (+ polyprenyl-PP) => ubiquinol (module M00989, complete in this genome)]
(1) Chorismate <=> 4-Hydroxybenzoate. Reaction R01302 (KOX_08240), as in step 1 of module M00117.
(2) 4-Hydroxybenzoate + all-trans-Polyprenyl diphosphate <=> 4-Hydroxy-3-polyprenylbenzoate. Reaction R05000 (ubiA), as in step 2 of module M00117.
(3) 4-Hydroxy-3-polyprenylbenzoate <=> 2-Polyprenylphenol. Reaction R04985 (KOX_07815, KOX_01005, KOX_02355, KOX_26545), as in step 3 of module M00117.
(4) 2-Polyprenylphenol <=> 2-Polyprenyl-6-hydroxyphenol. 2-Polyprenylphenol + Prephenate + Acceptor <=> 2-Polyprenyl-6-hydroxyphenol + Phenylpyruvate + CO2 + Reduced acceptor (R13439, EC 1.97.1.15). Catalysed by 2-(all-trans-polyprenyl)phenol 6-hydroxylase (prephenate) UbiU: KOX_03610; 2-(all-trans-polyprenyl)phenol 6-hydroxylase (prephenate) UbiV: KOX_03615.
(5) 2-Polyprenyl-6-hydroxyphenol <=> 2-Polyprenyl-6-methoxyphenol. Reaction R08769 (KOX_26130), as in step 5 of module M00117.
(6) 2-Polyprenyl-6-methoxyphenol <=> 2-Methoxy-6-all-trans-polyprenyl-1,4-benzoquinol. 2-Polyprenyl-6-methoxyphenol + Prephenate + Acceptor <=> 2-Methoxy-6-all-trans-polyprenyl-1,4-benzoquinol + Phenylpyruvate + CO2 + Reduced acceptor (R13440, EC 1.97.1.15). Catalysed by 2-(all-trans-polyprenyl)phenol 6-hydroxylase (prephenate) UbiU: KOX_03610; 2-(all-trans-polyprenyl)phenol 6-hydroxylase (prephenate) UbiV: KOX_03615.
(7) 2-Methoxy-6-all-trans-polyprenyl-1,4-benzoquinol <=> 5-Methoxy-2-methyl-3-(all-trans-polyprenyl)benzene-1,4-diol. Reaction R09737 (ubiE), as in step 7 of module M00117.
(8) 5-Methoxy-2-methyl-3-(all-trans-polyprenyl)benzene-1,4-diol <=> 3-Demethylubiquinol. 5-Methoxy-2-methyl-3-(all-trans-polyprenyl)benzene-1,4-diol + Prephenate + Acceptor <=> 3-Demethylubiquinol + Phenylpyruvate + CO2 + Reduced acceptor (R13441, EC 1.97.1.15). Catalysed by 2-(all-trans-polyprenyl)phenol 6-hydroxylase (prephenate) UbiU: KOX_03610; 2-(all-trans-polyprenyl)phenol 6-hydroxylase (prephenate) UbiV: KOX_03615.
(9) 3-Demethylubiquinol <=> Ubiquinol. Reaction R12657 (KOX_26130), as in step 9 of module M00117.

[PreQ1 biosynthesis, GTP => 7-Aminomethyl-7-deazaguanine (module M00988, complete in this genome)]
(1) GTP <=> Formamidopyrimidine nucleoside triphosphate. Reaction R00428 (folE), as in step 1 of module M00126.
(2) Formamidopyrimidine nucleoside triphosphate <=> 2,5-Diaminopyrimidine nucleoside triphosphate. Reaction R05046 (folE), as in step 2 of module M00126.
(3) 2,5-Diaminopyrimidine nucleoside triphosphate <=> 2,5-Diamino-6-(5'-triphosphoryl-3',4'-trihydroxy-2'-oxopentyl)-amino-4-oxopyrimidine. Reaction R05048 (folE), as in step 3 of module M00126.
(4) 2,5-Diamino-6-(5'-triphosphoryl-3',4'-trihydroxy-2'-oxopentyl)-amino-4-oxopyrimidine <=> 7,8-Dihydroneopterin 3'-triphosphate. Reaction R04639 (folE), as in step 4 of module M00126.
(5) 7,8-Dihydroneopterin 3'-triphosphate <=> 6-Carboxy-5,6,7,8-tetrahydropterin. 7,8-Dihydroneopterin 3'-triphosphate + H2O <=> 6-Carboxy-5,6,7,8-tetrahydropterin + Acetaldehyde + Triphosphate (R09959, EC 4.1.2.50). Catalysed by 6-pyruvoyltetrahydropterin/6-carboxytetrahydropterin synthase: KOX_01125.
(6) 6-Carboxy-5,6,7,8-tetrahydropterin <=> 7-Carboxy-7-carbaguanine. 6-Carboxy-5,6,7,8-tetrahydropterin <=> 7-Carboxy-7-carbaguanine + Ammonia (R10002, EC 4.3.99.3). Catalysed by 7-carboxy-7-deazaguanine synthase: KOX_01130.
(7) 7-Carboxy-7-carbaguanine <=> 7-Cyano-7-carbaguanine. 2 ATP + Ammonia + 7-Carboxy-7-carbaguanine <=> 2 AMP + 2 Diphosphate + 7-Cyano-7-carbaguanine (R09978, EC 6.3.4.20). Catalysed by 7-cyano-7-deazaguanine synthase: KOX_12780.
(8) 7-Cyano-7-carbaguanine <=> 7-Aminomethyl-7-carbaguanine. 7-Aminomethyl-7-carbaguanine + 2 NADP+ <=> 7-Cyano-7-carbaguanine + 2 NADPH + 2 H+ (R07605, EC 1.7.1.13). Catalysed by 7-cyano-7-deazaguanine reductase: queF (KOX_01215).

[Shikimate pathway, phosphoenolpyruvate + erythrose-4P => chorismate (module M00022, complete in this genome)]
(1) Phosphoenolpyruvate + D-Erythrose 4-phosphate <=> 2-Dehydro-3-deoxy-D-arabino-heptonate 7-phosphate. Phosphoenolpyruvate + D-Erythrose 4-phosphate + H2O <=> 2-Dehydro-3-deoxy-D-arabino-heptonate 7-phosphate + Orthophosphate (R01826, EC 2.5.1.54). Catalysed by 3-deoxy-7-phosphoheptulonate synthase: KOX_00045, KOX_14760, KOX_22860.
(2) 2-Dehydro-3-deoxy-D-arabino-heptonate 7-phosphate <=> 3-Dehydroquinate. 2-Dehydro-3-deoxy-D-arabino-heptonate 7-phosphate <=> 3-Dehydroquinate + Orthophosphate (R03083, EC 4.2.3.4). Catalysed by 3-dehydroquinate synthase: aroB (KOX_04605).
(3) 3-Dehydroquinate <=> 3-Dehydroshikimate. 3-Dehydroquinate <=> 3-Dehydroshikimate + H2O (R03084, EC 4.2.1.10). Catalysed by 3-dehydroquinate dehydratase I: KOX_10820.
(4) 3-Dehydroshikimate <=> Shikimate. Shikimate + NADP+ <=> 3-Dehydroshikimate + NADPH + H+ (R02413, EC 1.1.1.25). Catalysed by shikimate dehydrogenase: aroE (KOX_04180), KOX_08090.
(5) Shikimate <=> Shikimate 3-phosphate. ATP + Shikimate <=> ADP + Shikimate 3-phosphate (R02412, EC 2.7.1.71). Catalysed by shikimate kinase: aroK (KOX_04610), KOX_06185, aroL (KOX_12410).
(6) Shikimate 3-phosphate <=> 5-O-(1-Carboxyvinyl)-3-phosphoshikimate. Phosphoenolpyruvate + Shikimate 3-phosphate <=> Orthophosphate + 5-O-(1-Carboxyvinyl)-3-phosphoshikimate (R03460, EC 2.5.1.19). Catalysed by 3-phosphoshikimate 1-carboxyvinyltransferase: KOX_16000.
(7) 5-O-(1-Carboxyvinyl)-3-phosphoshikimate <=> Chorismate. 5-O-(1-Carboxyvinyl)-3-phosphoshikimate <=> Chorismate + Orthophosphate (R01714, EC 4.2.3.5). Catalysed by chorismate synthase: KOX_26635.

[Pyridoxal phosphate biosynthesis, erythrose-4P => pyridoxal-P (module M00124, complete in this genome)]
(1) D-Erythrose 4-phosphate <=> 4-Phospho-D-erythronate. D-Erythrose 4-phosphate + NAD+ + H2O <=> 4-Phospho-D-erythronate + NADH + H+ (R01825, EC 1.2.1.72). Catalysed by D-erythrose 4-phosphate dehydrogenase: KOX_02590.
(2) 4-Phospho-D-erythronate <=> 2-Oxo-3-hydroxy-4-phosphobutanoate. 4-Phospho-D-erythronate + NAD+ <=> 2-Oxo-3-hydroxy-4-phosphobutanoate + NADH + H+ (R04210, EC 1.1.1.290). Catalysed by erythronate-4-phosphate dehydrogenase: KOX_26590.
(3) 2-Oxo-3-hydroxy-4-phosphobutanoate <=> O-Phospho-4-hydroxy-L-threonine. O-Phospho-4-hydroxy-L-threonine + 2-Oxoglutarate <=> 2-Oxo-3-hydroxy-4-phosphobutanoate + L-Glutamate (R05085, EC 2.6.1.52). Catalysed by phosphoserine aminotransferase: KOX_15995.
(4) O-Phospho-4-hydroxy-L-threonine <=> 2-Amino-3-oxo-4-phosphonooxybutyrate. O-Phospho-4-hydroxy-L-threonine + NAD+ <=> 2-Amino-3-oxo-4-phosphonooxybutyrate + NADH + H+ (R05681, EC 1.1.1.262). Catalysed by 4-hydroxythreonine-4-phosphate dehydrogenase: pdxA (KOX_10700).
(5) 2-Amino-3-oxo-4-phosphonooxybutyrate <=> 3-Amino-2-oxopropyl phosphate. 2-Amino-3-oxo-4-phosphonooxybutyrate <=> 3-Amino-2-oxopropyl phosphate + CO2 (R07406, EC 1.1.1.262). Catalysed by 4-hydroxythreonine-4-phosphate dehydrogenase: pdxA.
(6) 3-Amino-2-oxopropyl phosphate <=> Pyridoxine phosphate. 3-Amino-2-oxopropyl phosphate + 1-Deoxy-D-xylulose 5-phosphate <=> Pyridoxine phosphate + Orthophosphate + 2 H2O (R05838, EC 2.6.99.2). Catalysed by pyridoxine 5-phosphate synthase: KOX_27535.
(7) Pyridoxine phosphate <=> Pyridoxal phosphate. Pyridoxine phosphate + Oxygen <=> Hydrogen peroxide + Pyridoxal phosphate (R00278, EC 1.4.3.5). Catalysed by pyridoxamine 5'-phosphate oxidase: KOX_22030.

[UDP-MurNAc biosynthesis, Fru-6P => UDP-MurNAc (module M00995, complete in this genome)]
(1) D-Fructose 6-phosphate <=> D-Glucosamine 6-phosphate. L-Glutamine + D-Fructose 6-phosphate <=> L-Glutamate + D-Glucosamine 6-phosphate (R00768, EC 2.6.1.16). Catalysed by glutamine---fructose-6-phosphate transaminase (isomerizing): KOX_06680.
(2) D-Glucosamine 6-phosphate <=> alpha-D-Glucosamine 1-phosphate. alpha-D-Glucosamine 1-phosphate <=> D-Glucosamine 6-phosphate (R02060, EC 5.4.2.10). Catalysed by phosphoglucosamine mutase: glmM (KOX_03685).
(3) alpha-D-Glucosamine 1-phosphate <=> N-Acetyl-alpha-D-glucosamine 1-phosphate. Acetyl-CoA + alpha-D-Glucosamine 1-phosphate <=> CoA + N-Acetyl-alpha-D-glucosamine 1-phosphate (R05332, EC 2.3.1.157). Catalysed by bifunctional UDP-N-acetylglucosamine pyrophosphorylase / glucosamine-1-phosphate N-acetyltransferase: glmU (KOX_06685).
(4) N-Acetyl-alpha-D-glucosamine 1-phosphate <=> UDP-N-acetyl-alpha-D-glucosamine. UTP + N-Acetyl-alpha-D-glucosamine 1-phosphate <=> Diphosphate + UDP-N-acetyl-alpha-D-glucosamine (R00416, EC 2.7.7.23). Catalysed by bifunctional UDP-N-acetylglucosamine pyrophosphorylase / glucosamine-1-phosphate N-acetyltransferase: glmU.
(5) UDP-N-acetyl-alpha-D-glucosamine <=> UDP-N-acetyl-3-(1-carboxyvinyl)-D-glucosamine. Phosphoenolpyruvate + UDP-N-acetyl-alpha-D-glucosamine <=> UDP-N-acetyl-3-(1-carboxyvinyl)-D-glucosamine + Orthophosphate (R00660, EC 2.5.1.7). Catalysed by UDP-N-acetylglucosamine 1-carboxyvinyltransferase: KOX_03750.
(6) UDP-N-acetyl-3-(1-carboxyvinyl)-D-glucosamine <=> UDP-N-acetylmuramate. UDP-N-acetylmuramate + NAD+ <=> UDP-N-acetyl-3-(1-carboxyvinyl)-D-glucosamine + NADH + H+ (R03191, EC 1.3.1.98). Catalysed by UDP-N-acetylmuramate dehydrogenase: murB (KOX_07860). Alternatively: UDP-N-acetylmuramate + NADP+ <=> UDP-N-acetyl-3-(1-carboxyvinyl)-D-glucosamine + NADPH + H+ (R03192, EC 1.3.1.98). Catalysed by UDP-N-acetylmuramate dehydrogenase: murB.

[Tryptophan biosynthesis, chorismate => tryptophan (module M00023, complete in this genome)]
(1) Chorismate <=> Anthranilate. Chorismate + Ammonia <=> Anthranilate + Pyruvate + H2O (R00985, EC 4.1.3.27). Catalysed by anthranilate synthase component I: KOX_18345; anthranilate synthase/phosphoribosyltransferase: KOX_18340. Alternatively: Chorismate + L-Glutamine <=> Anthranilate + Pyruvate + L-Glutamate (R00986, EC 4.1.3.27). Catalysed by anthranilate synthase component I: KOX_18345; anthranilate synthase/phosphoribosyltransferase: KOX_18340.
(2) Anthranilate <=> N-(5-Phospho-D-ribosyl)anthranilate. N-(5-Phospho-D-ribosyl)anthranilate + Diphosphate <=> Anthranilate + 5-Phospho-alpha-D-ribose 1-diphosphate (R01073, EC 2.4.2.18). Catalysed by anthranilate synthase/phosphoribosyltransferase: KOX_18340.
(3) N-(5-Phospho-D-ribosyl)anthranilate <=> 1-(2-Carboxyphenylamino)-1-deoxy-D-ribulose 5-phosphate (R03509, EC 5.3.1.24). Catalysed by indole-3-glycerol phosphate synthase / phosphoribosylanthranilate isomerase: KOX_18335.
(4) 1-(2-Carboxyphenylamino)-1-deoxy-D-ribulose 5-phosphate <=> Indoleglycerol phosphate. 1-(2-Carboxyphenylamino)-1-deoxy-D-ribulose 5-phosphate <=> Indoleglycerol phosphate + CO2 + H2O (R03508, EC 4.1.1.48). Catalysed by indole-3-glycerol phosphate synthase / phosphoribosylanthranilate isomerase: KOX_18335.
(5) Indoleglycerol phosphate <=> L-Tryptophan. L-Serine + Indoleglycerol phosphate <=> L-Tryptophan + D-Glyceraldehyde 3-phosphate + H2O (R02722, EC 4.2.1.20). Catalysed by tryptophan synthase alpha chain: trpA (KOX_18325); tryptophan synthase beta chain: KOX_18330.

[De novo pyrimidine biosynthesis, glutamine (+ PRPP) => UMP (module M00051, complete in this genome)]
(1) L-Glutamine <=> Carbamoyl phosphate. 2 ATP + L-Glutamine + HCO3- + H2O <=> 2 ADP + Orthophosphate + L-Glutamate + Carbamoyl phosphate (R00575, EC 6.3.5.5). Catalysed by carbamoyl-phosphate synthase large subunit: carB (KOX_10660); carbamoyl-phosphate synthase small subunit: KOX_10655.
(2) Carbamoyl phosphate <=> N-Carbamoyl-L-aspartate. Carbamoyl phosphate + L-Aspartate <=> Orthophosphate + N-Carbamoyl-L-aspartate (R01397, EC 2.1.3.2). Catalysed by aspartate carbamoyltransferase catalytic subunit: pyrB (KOX_09290); aspartate carbamoyltransferase regulatory subunit: KOX_09285.
(3) N-Carbamoyl-L-aspartate <=> (S)-Dihydroorotate. (S)-Dihydroorotate + H2O <=> N-Carbamoyl-L-aspartate (R01993, EC 3.5.2.3). Catalysed by dihydroorotase: KOX_05160, KOX_09185, KOX_17195.
(4) (S)-Dihydroorotate <=> Orotate. (S)-Dihydroorotate + Quinone <=> Orotate + Hydroquinone (R01868, EC 1.3.5.2). Catalysed by dihydroorotate dehydrogenase: KOX_16135.
(5) Orotate + 5-Phospho-alpha-D-ribose 1-diphosphate <=> Orotidine 5'-phosphate. Orotidine 5'-phosphate + Diphosphate <=> Orotate + 5-Phospho-alpha-D-ribose 1-diphosphate (R01870, EC 2.4.2.10). Catalysed by orotate phosphoribosyltransferase: KOX_05965.
(6) Orotidine 5'-phosphate <=> UMP. Orotidine 5'-phosphate <=> UMP + CO2 (R00965, EC 4.1.1.23). Catalysed by orotidine-5'-phosphate decarboxylase: KOX_18440.

[Glyoxylate cycle (module M00012, complete in this genome)]
(1) Acetyl-CoA + Oxaloacetate <=> Citrate. Reaction R00351 (gltA, KOX_25260), as in step 1 of module M00009.
(2) Citrate <=> cis-Aconitate. Reaction R01325 (KOX_10580, KOX_18415, KOX_11075, KOX_16605), as in step 2 of module M00009.
(3) cis-Aconitate <=> Isocitrate. Reaction R01900 (KOX_10580, KOX_18415, KOX_11075, KOX_16605), as in step 2 of module M00009.
(4) Isocitrate <=> Glyoxylate. Isocitrate <=> Succinate + Glyoxylate (R00479, EC 4.1.3.1). Catalysed by isocitrate/methylisocitrate lyase: KOX_08045.
(5) Acetyl-CoA + Glyoxylate <=> (S)-Malate. (S)-Malate + CoA <=> Acetyl-CoA + H2O + Glyoxylate (R00472, EC 2.3.3.9). Catalysed by malate synthase: KOX_08040.
(6) (S)-Malate <=> Oxaloacetate. Reaction R00342 (KOX_04000), as in step 10 of module M00009.

[Trans-cinnamate degradation, trans-cinnamate => acetyl-CoA (module M00545, complete in this genome)]
(1) trans-Cinnamate <=> cis-3-(3-Carboxyethenyl)-3,5-cyclohexadiene-1,2-diol. Reaction R06783. No gene is listed for this step.
